# Cardiolipin Biosynthesis CL(14:1(11Z)/14:1(9Z)/18:0/26:0) (SMP0008778, PW009636)

Organism: Saccharomyces cerevisiae
Category: Metabolite Pathway / Metabolic

## Description
The biosynthesis of cardiolipin (CL) begins in the endoplasmic reticulum. Glycerone phosphate interacts with an NADPH resulting in the release of NADP and glycerol 3-phosphate. Glycerol 3-phosphate reacts with glycerol-3-phosphate O-acyltransferase resulting in the release of 1-acyl-sn-glycerol 3-phosphate (lysophosphatidic acid or LysoPA). The resulting compound reacts with an acyl-CoA via lysophosphatidate acyltransferase, resulting in the release of a phosphatidic acid (PA or 1,2-diacyl-sn-glycerol 3-phosphate). Phosphatidic acid is transported to the mitochondrial outer membrane. Once in, it gets transported into the mitochondrial inner membrane. The phosphatidic acid reacts with cytidine triphosphate through a phosphatidate cytidyltransferase resulting in the release of a CDP-diacylglycerol (CDP-DG). The resulting compound reacts with a glycerol 3-phosphate through a CDP-diacylglycerol-glycerol-3-phosphate 3-phosphatidyltransferase resulting in the release of cytidine monophosphate and phosphatidylglycerophosphate (PGP). PGP reacts with phosphatidylglycerophosphatase GEP4 resulting in the release of phosphatidylglycerol (PG). PG reacts with a CDP-DG through a cardiolipin synthase resulting in the release of CL and cytidine monophosphate. Cardiolipin remodelling begins with the removal of an acyl chain to form 1-monolysocardiolipin (1-MLCL) via the lipase Cld1p. This is followed by the enzyme Taz1p transferring an acyl chain from a phospholipid (e.g. phosphatidylcholine) to reform cardiolipin.

## Proteins
Glycerol-3-phosphate O-acyltransferase 2 (GPT2, P36148); Glycerol-3-phosphate O-acyltransferase 1 (SCT1, P32784); acyl-CoA:lyso-phospholipid acyltransferase (ALE1, Q08548); Probable 1-acyl-sn-glycerol-3-phosphate acyltransferase (SLC1, P33333); Lipase 4 (TGL4, P36165); Lysophosphatidic acid:oleoyl-CoA acyltransferase 1 (LOA1, Q06508); Lipase 5 (TGL5, Q12043); CDP-diacylglycerol--glycerol-3-phosphate 3-phosphatidyltransferase (PGS1, P25578); Phosphatidate cytidylyltransferase, mitochondrial (TAM41, P53230); Phosphatidylglycerophosphatase GEP4, mitochondrial (GEP4, P38812); Protein UPS1, mitochondrial (UPS1, Q05776); Mitochondrial distribution and morphology protein 34 (MDM34, P53083); Phosphatidate cytidylyltransferase (CDS1, P38221); Mitochondrial distribution and morphology protein 35 (MDM35, O60200); Maintenance of mitochondrial morphology protein 1 (MMM1, P41800); Mitochondrial distribution and morphology protein 10 (MDM10, P18409); Mitochondrial distribution and morphology protein 12 (MDM12, Q92328); Cardiolipin synthase (CMP-forming) (CRD1, Q07560); lipase Cldp1 (CENPK1137D_3078, N1P9W4); transacylase Taz1p (CENPK1137D_1833, N1NWI7)

## Metabolites
(2E)-Hexadecenoyl-CoA; 1-MLCL(0:0/16:0/16:0/16:0); 1-palmitoylglycerol 3-phosphate; 2-MLCL(16:0/16:0/16:0/0:0); CDP-DG(14:1(11Z)/14:1(9Z)); CDP-DG(18:0/26:0); CL(14:1(11Z)/14:1(9Z)/18:0/26:0); Coenzyme A; Cytidine monophosphate; Cytidine triphosphate; Glycerol 3-phosphate; Glycerone phosphate; Hydrogen Ion; NADP; NADPH; PA(14:1(11Z)/14:1(9Z)); PG(16:0/16:0); PGP(16:0/16:0); Palmityl-CoA; Phosphate; Pyrophosphate; Water

## Reactions
1. Hydrogen Ion + Glycerone phosphate + NADPH => NADP + Glycerol 3-phosphate
2. (2E)-Hexadecenoyl-CoA + Glycerol 3-phosphate => Coenzyme A + 1-palmitoylglycerol 3-phosphate; enzyme: Glycerol-3-phosphate O-acyltransferase (GPT2, SCT1)
3. Palmityl-CoA + 1-palmitoylglycerol 3-phosphate => Coenzyme A + PA(14:1(11Z)/14:1(9Z)); enzyme: oleoyl-CoA: lysophosphatidate acyltransferase (LOA1, ALE1, TGL4, SLC1, TGL5)
4. Transport: PA(14:1(11Z)/14:1(9Z)) [Mitochondrial Outer Membrane] => PA(14:1(11Z)/14:1(9Z)) [Inner Membrane]; transporter: Ups1/Mdm35p heterodimer (UPS1, MDM35)
5. Transport: PA(14:1(11Z)/14:1(9Z)) [Endoplasmic Reticulum] => PA(14:1(11Z)/14:1(9Z)) [Mitochondrial Outer Membrane]; transporter: ERMES COMPLEX (MMM1, MDM12, MDM10, MDM34)
6. PA(14:1(11Z)/14:1(9Z)) + Cytidine triphosphate + Hydrogen Ion => CDP-DG(14:1(11Z)/14:1(9Z)) + Pyrophosphate; enzyme: Phosphatidate cytidylyltransferase (CDS1, TAM41); EC 2.7.7.41
7. CDP-DG(14:1(11Z)/14:1(9Z)) + Glycerol 3-phosphate => Cytidine monophosphate + PGP(16:0/16:0) + Hydrogen Ion; enzyme: CDP-diacylglycerol--glycerol-3-phosphate 3-phosphatidyltransferase (PGS1); EC 2.7.8.5
8. Water + PGP(16:0/16:0) => PG(16:0/16:0) + Phosphate; enzyme: Phosphatidylglycerophosphatase GEP4, mitochondrial (GEP4); EC 3.1.3.27
9. PG(16:0/16:0) + CDP-DG(18:0/26:0) => Cytidine monophosphate + CL(14:1(11Z)/14:1(9Z)/18:0/26:0) + Hydrogen Ion; enzyme: Cardiolipin synthase (CMP-forming) (CRD1); EC 2.7.8.41
10. CL(14:1(11Z)/14:1(9Z)/18:0/26:0) => CL(14:1(11Z)/14:1(9Z)/18:0/26:0) (the change is not specified)
11. CL(14:1(11Z)/14:1(9Z)/18:0/26:0) => 1-MLCL(0:0/16:0/16:0/16:0); enzyme: lipase Cldp1 (CENPK1137D_3078)
12. 1-MLCL(0:0/16:0/16:0/16:0) => 2-MLCL(16:0/16:0/16:0/0:0)
13. 2-MLCL(16:0/16:0/16:0/0:0) => 2-MLCL(16:0/16:0/16:0/0:0) (the change is not specified)
14. 2-MLCL(16:0/16:0/16:0/0:0) => CL(14:1(11Z)/14:1(9Z)/18:0/26:0); enzyme: transacylase Taz1p (CENPK1137D_1833)

## References
PMID 8196651, PMID 7961476, PMID 15210723, PMID 7476212, PMID 8789261, PMID 9169874, PMID 11544256, PMID 8196765, PMID 24374639, PMID 7608137, PMID 1332308, PMID 8972579, PMID 8203164